# Cardiolipin Biosynthesis CL(i-13:0/14:0/a-15:0/i-16:0) (SMP0231460, PW233203)

Organism: Homo sapiens
Category: Metabolite Pathway / Metabolic

## Summary
Cardiolipin (CL) is an important component of the inner mitochondrial membrane where it constitutes about 20% of the total lipid composition. It is essential for the optimal function of numerous enzymes that are involved in mitochondrial energy metabolism (Wikipedia). Cardiolipin biosynthesis occurs mainly in the mitochondria, but there also exists an alternative synthesis route for CDP-diacylglycerol that takes place in the endoplasmic reticulum. This second route may supplement this pathway. All membrane-localized enzymes are coloured dark green in the image. First, dihydroxyacetone phosphate (or glycerone phosphate) from glycolysis is used by the cytosolic enzyme glycerol-3-phosphate dehydrogenase [NAD(+)] to synthesize sn-glycerol 3-phosphate. Second, the mitochondrial outer membrane enzyme glycerol-3-phosphate acyltransferase esterifies an acyl-group to the sn-1 position of sn-glycerol 3-phosphate to form 1-acyl-sn-glycerol 3-phosphate (lysophosphatidic acid or LPA). Third, the enzyme 1-acyl-sn-glycerol-3-phosphate acyltransferase converts LPA into phosphatidic acid (PA or 1,2-diacyl-sn-glycerol 3-phosphate) by esterifying an acyl-group to the sn-2 position of the glycerol backbone. PA is then transferred to the inner mitochondrial membrane to continue cardiolipin synthesis. Fourth, magnesium-dependent phosphatidate cytidylyltransferase catalyzes the conversion of PA into CDP-diacylglycerol. Fifth, CDP-diacylglycerol--glycerol-3-phosphate 3-phosphatidyltransferase synthesizes phosphatidylglycerophosphate (PGP). Sixth, phosphatidylglycerophosphatase and protein-tyrosine phosphatase dephosphorylates PGP to form phosphatidylglycerol (PG). Last, cardiolipin synthase catalyzes the synthesis of cardiolipin by transferring a phosphatidyl group from a second CDP-diacylglycerol to PG. It requires a divalent metal cation cofactor.

## Reactions among these elements
1. Dihydroxyacetone phosphate + NADH => Glycerol 3-phosphate + NAD; enzyme: Glycerol-3-phosphate dehydrogenase [NAD(+)], cytoplasmic (GPD1)
2. Isotridecanoyl-CoA + Glycerol 3-phosphate => Coenzyme A + LysoPA(i-13:0/0:0); enzyme: Glycerol-3-phosphate acyltransferase (GPAM)

## Proteins
Glycerol-3-phosphate dehydrogenase [NAD(+)], cytoplasmic (GPD1, P21695); 1-Acyl-sn-glycerol-3-phosphate acyltransferase epsilon (AGPAT5, Q9NUQ2); Phosphatidate cytidylyltransferase 2 (CDS2, O95674); CDP-diacylglycerol--glycerol-3-phosphate 3-phosphatidyltransferase, mitochondrial (PGS1, Q32NB8); Phosphatidylglycerophosphatase and protein-tyrosine phosphatase 1 (PTPMT1, Q8WUK0); Cardiolipin synthase (CRLS1, Q9UJA2); Glycerol-3-phosphate acyltransferase

## Genes in the diagram
GPAM

## Metabolites
CDP-DG(a-15:0/i-16:0); Coenzyme A; Cytidine monophosphate; Cytidine triphosphate; Dihydroxyacetone phosphate; Glycerol 3-phosphate; Hydrogen Ion; Isotridecanoyl-CoA; LysoPA(i-13:0/0:0); NAD; NADH; PG(16:0/16:0); Phosphate; Pyrophosphate; Tetradecanoyl-CoA ; Water

## References
PMID 16678169, PMID 21173190, PMID 22409430, PMID 16460752, PMID 24549054, PMID 7772607, PMID 14702039, PMID 17974005